One subsystem of bin2.mdl (vicru93/Community-scale-metabolic-modelling-in-AD), a genome-scale metabolic model of an organism or community that the file does not name: 11 reactions.
The model file names no subsystems; reactions are grouped by the subsystem or pathway that their identifiers have in BiGG, VMH, KEGG or MetaCyc, so a group may be only a fragment of its pathway.

1. 1-Deoxy-D-xylulose-5-phosphate isomeroreductase, EC 1.1.1.267
   1-deoxy-D-xylulose5-phosphate + NADPH + H+ → 2-C-methyl-D-erythritol4-phosphate + NADP  (cytosol)

2. CTP: 2-C-Methyl-D-erythritol 4-phosphate cytidylyltransferase, EC 2.7.7.60
   CTP + 2-C-methyl-D-erythritol4-phosphate → PPi + 4--cytidine5-diphospho-2-C-methyl-D-erythritol  (cytosol)

3. ATP:4-(Cytidine 5'-diphospho)-2-C-methyl-D-erythritol 2-phosphotransferase, EC 2.7.1.148
   4--cytidine5-diphospho-2-C-methyl-D-erythritol + ATP → ADP + H+ + 2-phospho-4--cytidine5-diphospho-2-C-methyl-D-erythritol  (cytosol)

4. 2-Phospho-4-(cytidine 5'-diphospho)-2-C-methyl-D-erythritol CMP-lyase (cyclizing), EC 4.6.1.12
   2-phospho-4--cytidine5-diphospho-2-C-methyl-D-erythritol → CMP + 2-C-methyl-D-erythritol2-4-cyclodiphosphate  (cytosol)

5. 1-hydroxy-2-methyl-2-(E)-butenyl 4-diphosphate reductase (dmpp), EC 1.17.1.2
   NADH + H+ + 1-Hydroxy-2-methyl-2-butenyl 4-diphosphate → DMAPP + H2O + NAD  (cytosol)

6. Dimethylallyl-diphosphate:isopentenyl-diphosphate, EC 2.5.1.1
   Isopentenyldiphosphate + DMAPP → Geranyldiphosphate + PPi + H+  (cytosol)

7. Geranyl-diphosphate:isopentenyl-diphosphate geranyltrans-transferase, EC 2.5.1.10
   Isopentenyldiphosphate + Geranyldiphosphate → PPi + H+ + Farnesyldiphosphate  (cytosol)

8. trans,trans-Farnesyl-diphosphate:isopentenyl-diphosphate farnesyltranstransferase, EC 2.5.1.29
   Farnesyldiphosphate + Isopentenyldiphosphate → Geranylgeranyl diphosphate + PPi + H+  (cytosol)

9. (2E,6E)-farnesyl-diphosphate:isopentenyl-diphosphate farnesyltranstransferase (adding 7 isopentenyl units), EC 2.5.1.91
   7 Isopentenyldiphosphate + Farnesyldiphosphate → 7 PPi + 7 H+ + all trans Decaprenyl diphosphate  (cytosol)

10. isopentenyl-diphosphate:NAD+ oxidoreductase, EC 1.17.1.2
   NADH + H+ + 1-Hydroxy-2-methyl-2-butenyl 4-diphosphate → H2O + NAD + Isopentenyldiphosphate  (cytosol)

11. PPTT, EC 2.5.1.-, 2.5.1.33
   Isopentenyldiphosphate + pendp → PPi + H+ + all-trans-Hexaprenyl diphosphate  (cytosol)

Subsystem: Terpenoid backbone biosynthesis